Metabolism of xenobiotics by cytochrome P450 in an organism or community that the file does not name
Subsystem of model_acaldus2 (ruirnunes/MicrobialCommunity), a genome-scale metabolic model of an organism or community that the file does not name. It holds 4 reactions.

1. (1S,2R)-Naphthalene 1,2-oxide <=> 1-Naphthol
   (1S,2R)-Naphthalene 1,2-oxide <-> 1-Naphthol  (cytoplasmic)
   KEGG R07010

2. (1R,2S)-Naphthalene 1,2-oxide <=> 1-Naphthol
   (1R,2S)-Naphthalene 1,2-oxide <-> 1-Naphthol  (cytoplasmic)
   KEGG R07009

3. (1S,2R)-Naphthalene 1,2-oxide <=> 2-Naphthol
   (1S,2R)-Naphthalene 1,2-oxide <-> 2-Naphthol  (cytoplasmic)
   KEGG R07012

4. (1R,2S)-Naphthalene 1,2-oxide <=> 2-Naphthol
   (1R,2S)-Naphthalene 1,2-oxide <-> 2-Naphthol  (cytoplasmic)
   KEGG R07011